One subsystem of 699034.5 (emmamglass/PATHGENN), a genome-scale metabolic model of Clostridioides difficile BI1: 5 reactions and 14 genes.
The model file names no subsystems; reactions are grouped by the subsystem or pathway that their identifiers have in BiGG, VMH, KEGG or MetaCyc, so a group may be only a fragment of its pathway.
Identifiers like bcir:C2I06_15950 are KEGG genes, often of other species, which seem to stand in for this genome's matching genes.

1. rxn07486, EC 2.7.1.69
   L-Ascorbate + Protein N-pros-phosphohistidine ⇌ L-Ascorbate 6-phosphate + Protein histidine  (cytosol)
   Genes: bcir:C2I06_15950 or cdf:CD630_36300 or crn:CAR_c15250 or sga:GALLO_2114 or pih:UB51_09680 or cdf:CD630_36290 or cdf:CD630_25550 or stb:SGPB_1907 or dpm:FNV33_02195 or cdc:CD196_2392

2. L-Galactose:Nad+ 1-Oxidoreductase, EC 1.1.1.122, 1.1.1.316
   L-Galactose + NAD ⇌ L-Galactono-1,4-lactone + NADH + H+  (cytosol)
   Genes: pbk:Back11_08380 or rxy:Rxyl_3006

3. D-Glucuronolactone:NAD+ oxidoreductase, EC 1.2.1.3
   Glucurone + 2 H2O + NAD ⇌ D-Glucarate + NADH + 3 H+  (cytosol)
   Genes: cdc:CD196_2070

4. 5-Dehydro-4-deoxy-D-glucarate tartronate-semialdehyde-lyase, EC 4.1.2.20
   5-Dehydro-4-deoxy-D-glucarate ⇌ Pyruvate + Tartronate semialdehyde  (cytosol)
   Genes: cdc:CD196_1881

5. rxn02346, EC 4.1.2.20
   Pyruvate + Tartronate semialdehyde ⇌ 2-Dehydro-3-deoxy-D-glucarate  (cytosol)
   Genes: cdc:CD196_1881

Subsystem: Ascorbate and aldarate metabolism